Pyrimidine metabolism in Synechocystis sp. PCC 6803
Subsystem of Result_Synechocystis_iJN678 (ankueken/SCC), a genome-scale metabolic model of Synechocystis sp. PCC 6803. It holds 27 reactions and 20 genes.

reaction | equation | compartment | EC | gene rule | PMID
carbamoyl-phosphate synthase (glutamine-hydrolysing) | 2 ATP + H2O + Bicarbonate + L-Glutamine → 2 ADP + 2 H+ + Phosphate + L-Glutamate + Carbamoyl phosphate | cytosol | 6.3.5.5 | sll0370 and sll1498 | -
aspartate carbamoyltransferase | L-Aspartate + Carbamoyl phosphate → H+ + Phosphate + N-Carbamoyl-L-aspartate | cytosol | 2.1.3.2 | slr1476 | -
dihydroorotase | H2O + (S)-Dihydroorotate ⇌ H+ + N-Carbamoyl-L-aspartate | cytosol | 3.5.2.3 | (sll1018) or (slr0406) | -
Cytosine deaminase | H+ + H2O + Cytosine → Ammonium + Uracil | cytosol | 3.5.4.1 | slr1237 | -
uracil phosphoribosyltransferase | 5-Phospho-alpha-D-ribose 1-diphosphate + Uracil → Diphosphate + UMP | cytosol | 2.4.2.9 | (sll1035) or (sll0368) | -
UMP kinase | ATP + UMP ⇌ ADP + UDP | cytosol | 2.7.4.14 | sll1249 | -
cytidylate kinase (CMP) | ATP + CMP ⇌ ADP + CDP | cytosol | 2.7.4.14 | sll1249 | -
nucleoside-diphosphate kinase (ATP CDP) | ATP + CDP ⇌ ADP + CTP | cytosol | 2.7.4.6 | sll1852 | -
dCTP deaminase | H+ + H2O + CTP → Ammonium + UTP | cytosol | 3.5.4.13 | sll1258 | -
CTP synthase (NH3) | ATP + Ammonium + UTP → ADP + 2 H+ + Phosphate + CTP | cytosol | 6.3.4.2 | sll1443 | -
CTP synthase (glutamine) | ATP + H2O + L-Glutamine + UTP → ADP + 2 H+ + Phosphate + L-Glutamate + CTP | cytosol | 6.3.4.2 | sll1443 | -
nucleoside-diphosphate kinase (ATP UDP) | ATP + UDP ⇌ ADP + UTP | cytosol | 2.7.4.6 | sll1852 | -
ribonucleoside-diphosphate reductase (CDP) | CDP + Reduced thioredoxin → H2O + dCDP + Oxidized thioredoxin | cytosol | 1.17.4.1 | slr1164 and slr0591 | -
nucleoside-diphosphate kinase (ATP dCDP) | ATP + dCDP ⇌ ADP + dCTP | cytosol | 2.7.4.6 | sll1852 | -
dCTP deaminase | H+ + H2O + dCTP → Ammonium + dUTP | cytosol | 3.5.4.13 | sll1258 | -
nucleoside-diphosphate kinase (ATP dUDP) | ATP + dUDP ⇌ ADP + dUTP | cytosol | 2.7.4.6 | sll1852 | -
thioredoxin reductase (NADPH) | H+ + NADPH + Oxidized thioredoxin → NADP+ + Reduced thioredoxin | cytosol | 1.8.1.9 | slr0600 | -
ribonucleoside-diphosphate reductase (UDP) | UDP + Reduced thioredoxin → H2O + dUDP + Oxidized thioredoxin | cytosol | 1.17.4.1 | slr1164 and slr0591 | -
uridylate kinase (dUMP) | ATP + dUMP ⇌ ADP + dUDP | cytosol | 2.7.4.13, 2.7.4.4, 2.7.4.9 | slr0379 | -
dihydoorotic acid dehydrogenase | O2 + (S)-Dihydroorotate ⇌ Hydrogen peroxide + Orotate | cytosol | 1.3.3.1 | slr1418 | -
orotate phosphoribosyltransferase | Diphosphate + Orotidine 5'-phosphate ⇌ 5-Phospho-alpha-D-ribose 1-diphosphate + Orotate | cytosol | 2.4.2.10 | slr0185 | -
orotidine-5'-phosphate decarboxylase | H+ + Orotidine 5'-phosphate → CO2 + UMP | cytosol | 4.1.1.23 | sll0838 | -
purine-nucleoside phosphorylase (Adenosine) | Phosphate + Adenosine ⇌ Adenine + alpha-D-Ribose 1-phosphate | cytosol | 2.4.2.1 | - | -
thymidine kinase (ATP thymidine) | ATP + Thymidine → ADP + H+ + dTMP | cytosol | 2.7.1.21 | slr0379 | -
dTMP kinase | ATP + dTMP ⇌ ADP + dTDP | cytosol | 2.7.4.9 | slr0379 | -
nucleoside-diphosphate kinase (ATP dTDP) | ATP + dTDP ⇌ ADP + dTTP | cytosol | 2.7.4.6 | sll1852 | -
thymidylate synthase | 5,10-Methylenetetrahydrofolate + dUMP → 7,8-Dihydrofolate + dTMP | cytosol | 2.1.1.148 | sll1635 | -